CoA synthesis in Bacillus amyloliquefaciens TA208
Subsystem of AGORA2 Bacillus amyloliquefaciens TA208, a genome-scale metabolic model of Bacillus amyloliquefaciens TA208, version 2.01. It holds 10 reactions and 11 genes.

1. acyl-carrier protein synthase, EC 2.7.8.7
   apoprotein + Coenzyme A -> acyl carrier protein + proton + adenosine 3,5-bismonophosphate(4-)  (cytosol)
   Genes: BAMTA208_RS02255
   MetaNetX MNXR81542

2. 3-methyl-2-oxobutanoate hydroxymethyltransferase, EC 2.1.2.11
   3-methyl-2-oxobutanoate + Water + 5,10-Methylenetetrahydrofolate -> 2-Dehydropantoate + 5,6,7,8-Tetrahydrofolate  (cytosol)
   Genes: BAMTA208_RS05750
   MetaNetX MNXR3626

3. 2 dehydropantoate 2 reductase, EC 1.1.1.169
   2-Dehydropantoate + proton + Nicotinamide adenine dinucleotide phosphate - reduced <-> Nicotinamide adenine dinucleotide phosphate + (R)-Pantoate  (cytosol)
   Genes: BAMTA208_RS13350 or (BAMTA208_RS09305 or BAMTA208_RS09625)
   MetaNetX MNXR1788

4. pantothenate synthase, EC 6.3.2.1
   beta-alanine + ATP + (R)-Pantoate -> AMP + proton + (R)-Pantothenate + Diphosphate  (cytosol)
   Genes: BAMTA208_RS05755
   MetaNetX MNXR4088

5. Pantothenate Kinase, EC 2.7.1.33
   ATP + (R)-Pantothenate -> D-4-Phosphopantothenate + ADP + proton  (cytosol)
   Genes: BAMTA208_RS00395 or BAMTA208_RS11720
   Rhea 16376; KEGG R03018; MetaNetX MNXR103050

6. Phosphopantothenate-Cysteine Ligase, EC 6.3.2.-, 6.3.2.5
   D-4-Phosphopantothenate + ATP + L-cysteine -> N-((R)-4-Phosphopantothenoyl)-L-cysteine + AMP + proton + Diphosphate  (cytosol)
   Genes: BAMTA208_RS09010
   Rhea 25159; KEGG R04230; MetaNetX MNXR103120

7. Phosphopantothenoylcysteine Decarboxylase, EC 4.1.1.36
   N-((R)-4-Phosphopantothenoyl)-L-cysteine + proton -> Carbon dioxide + Pantetheine 4-phosphate  (cytosol)
   Genes: BAMTA208_RS09010 and BAMTA208_RS09010
   Rhea 16796; KEGG R03269; MetaNetX MNXR103098

8. Phosphopantetheine Adenylyltransferase (Ec 2.7.7.3)
   ATP + proton + Pantetheine 4-phosphate -> Dephospho-CoA + Diphosphate  (cytosol)
   Genes: BAMTA208_RS09345
   MetaNetX MNXR4514

9. Dephospho Coenzyme A Kinase, EC 2.7.1.24
   ATP + Dephospho-CoA -> ADP + Coenzyme A + proton  (cytosol)
   Genes: BAMTA208_RS13725
   Rhea 18248; KEGG R00130; MetaNetX MNXR97762

10. (R)-4-Phosphopantothenate:L-Cysteine Ligase Ec:6.3.2.5
   D-4-Phosphopantothenate + CTP + L-cysteine -> N-((R)-4-Phosphopantothenoyl)-L-cysteine + CMP + proton + Diphosphate  (cytosol)
   Genes: BAMTA208_RS09010
   MetaNetX MNXR4400

Genes: BAMTA208_RS02255, BAMTA208_RS13725, BAMTA208_RS13350, BAMTA208_RS09305, BAMTA208_RS09625, BAMTA208_RS05750, BAMTA208_RS05755, BAMTA208_RS00395, BAMTA208_RS11720, BAMTA208_RS09010, BAMTA208_RS09345